# Biosynthesis of vancomycin group antibiotics - Pantoea ananatis AJ13355
KEGG pathway paj01055
Organism: Pantoea ananatis AJ13355 (Prokaryotes > Bacteria > Enterobacteria > Pantoea)
Projected from a reference pathway through KEGG orthologs, so not all of it need apply to this organism.
Class: Metabolism > Metabolism of terpenoids and polyketides

Reactions:
  dTDP-glucose => dTDP-4-oxo-6-deoxy-D-glucose. dTDP-glucose <=> dTDP-4-oxo-6-deoxy-D-glucose + H2O (R06513, EC 4.2.1.46). Catalysed by dTDP-glucose 4,6-dehydratase: rffG (PAJ_3311).
